Lysine biosynthesis in Achromobacter xylosoxidans (strain A8)
Subsystem of Path2Models BMID000000141388, a genome-scale metabolic model of Achromobacter xylosoxidans (strain A8). It holds 17 reactions and 46 genes.
The model assigns no subsystems; reactions are grouped by the KEGG pathway of their KEGG reaction, so a group may be only a fragment of its pathway. Arrows are two-way because the pipeline did not curate directions.

1. ATP:L-aspartate 4-phosphotransferase, EC 2.7.2.4
   ATP + L-aspartate(1-) <-> 4-phosphonato-L-aspartic acid(2-) + ADP  (intracellular)
   Genes: AXYL_04536 or MetaCyc_GJUB_4536_MONOMER

2. L-Aspartate-4-semialdehyde:NADP+ oxidoreductase (phosphorylating), EC 1.2.1.11
   H(+) + 4-phosphonato-L-aspartic acid(2-) + NADPH <-> L-aspartate 4-semialdehyde + NADP(+) + phosphate  (intracellular)
   Genes: AXYL_02237 or MetaCyc_GJUB_2237_MONOMER

3. L-Homoserine:NAD+ oxidoreductase, EC 1.1.1.3
   H(+) + NADH(2-) + L-aspartate 4-semialdehyde <-> L-homoserine zwitterion + NAD(+)  (intracellular)
   Genes: AXYL_01901

4. L-homoserine:NADP+ oxidoreductase, EC 1.1.1.3
   H(+) + L-aspartate 4-semialdehyde + NADPH <-> L-homoserine zwitterion + NADP(+)  (intracellular)
   Genes: AXYL_01901 or MetaCyc_GJUB_1901_MONOMER

5. 2,3,4,5-Tetrahydrodipicolinate:NADP+ oxidoreductase, EC 1.3.1.26
   H(+) + NADPH + (S)-2,3-dihydrodipicolinate <-> (S)-2,3,4,5-tetrahydrodipicolinate(2-) + NADP(+)  (intracellular)
   Genes: AXYL_01162

6. 2,3,4,5-Tetrahydrodipicolinate:NAD+ oxidoreductase, EC 1.3.1.26
   H(+) + NADH(2-) + (S)-2,3-dihydrodipicolinate <-> (S)-2,3,4,5-tetrahydrodipicolinate(2-) + NAD(+)  (intracellular)
   Genes: AXYL_01162

7. Succinyl-CoA:2,3,4,5-tetrahydropyridine-2,6-dicarboxylate N-succinyltransferase, EC 2.3.1.117
   H2O + (S)-2,3,4,5-tetrahydrodipicolinate(2-) + succinyl-CoA(5-) <-> CoA + L-2-succinylamino-6-oxoheptanedioate(3-)  (intracellular)
   Genes: AXYL_00385 or AXYL_04067

8. N-Succinyl-L-2,6-diaminoheptanedioate:2-oxoglutarate amino-transferase, EC 2.6.1.17
   L-2-succinylamino-6-oxoheptanedioate(3-) + L-glutamate <-> N-(3-carboxylatopropionyl)-LL-2,6-diaminopimelate(2-) + 2-oxoglutarate  (intracellular)
   Genes: AXYL_00078 or AXYL_04066 or MetaCyc_GJUB_4066_MONOMER

9. L-2-aminoadipate:2-oxoglutarate aminotransferase, EC 2.6.1.39
   2-oxoglutarate + L-2-aminoadipate <-> 2-oxoadipate(2-) + L-glutamate  (intracellular)
   Genes: AXYL_06332 or MetaCyc_GJUB_6332_MONOMER

10. N-Succinyl-LL-2,6-diaminoheptanedioate amidohydrolase, EC 3.5.1.18
   succinate(2-) + (2S,6S)-2,6-diaminopimelic acid dizwitterion <-> N-(3-carboxylatopropionyl)-LL-2,6-diaminopimelate(2-) + H2O  (intracellular)
   Genes: AXYL_04068 or MetaCyc_GJUB_4068_MONOMER

11. R04336, EC 3.5.99.-
   H(+) + H2O + (S)-2,3,4,5-tetrahydrodipicolinate(2-) <-> (S)-2-amino-6-oxopimelate  (intracellular)

12. L-aspartate-4-semialdehyde hydro-lyase [adding pyruvate and cyclizing; (2S,4S)-4-hydroxy-2,3,4,5-tetrahydrodipicolinate-forming], EC 4.3.3.-, 4.3.3.7
   pyruvate + L-aspartate 4-semialdehyde <-> H(+) + H2O + (4S)-4-hydroxy-2,3,4,5-tetrahydro-(2S)-dipicolinate  (intracellular)
   Genes: AXYL_00724 or AXYL_01187 or AXYL_01532 or AXYL_02984 or AXYL_04351 or AXYL_04596 or AXYL_05765 or AXYL_05810 or AXYL_06329 or MetaCyc_GJUB_724_MONOMER or MetaCyc_GJUB_1187_MONOMER or MetaCyc_GJUB_1532_MONOMER or MetaCyc_GJUB_2984_MONOMER or MetaCyc_GJUB_4351_MONOMER or MetaCyc_GJUB_4596_MONOMER or MetaCyc_GJUB_5765_MONOMER or MetaCyc_GJUB_5810_MONOMER or MetaCyc_GJUB_6329_MONOMER

13. UDP-N-acetylmuramoyl-L-alanyl-D-glutamyl-meso-2,6-diaminoheptanedioate:D-alanyl-D-alanine ligase(ADP-forming), EC 6.3.2.10, 6.3.2.15
   H(+) + UDP-N-acetylmuramoyl-L-alanyl-D-glutamyl-6-carboxy-L-lysyl-D-alanyl-D-alanine + ADP + phosphate <-> UDP-N-acetylmuramoyl-L-alanyl-D-gamma-glutamyl-meso-2,6-diaminoheptanedioate(4-) + ATP + D-alanyl-D-alanine  (intracellular)
   Genes: AXYL_00785 or MetaCyc_GJUB_785_MONOMER

14. UDP-N-acetylmuramoyl-L-alanyl-D-glutamate:(L)-meso-2,6-diaminoheptanedioate gamma-ligase (ADP-forming), EC 6.3.2.13
   H(+) + UDP-N-acetylmuramoyl-L-alanyl-D-gamma-glutamyl-meso-2,6-diaminoheptanedioate(4-) + ADP + phosphate <-> ATP + meso-2,6-diaminopimelic acid dizwitterion + UDP-N-acetylmuramoyl-L-alanyl-D-glutamate(4-)  (intracellular)
   Genes: AXYL_00785 or MetaCyc_GJUB_785_MONOMER

15. LL-2,6-Diaminoheptanedioate 2-epimerase, EC 5.1.1.7
   (2S,6S)-2,6-diaminopimelic acid dizwitterion <-> meso-2,6-diaminopimelic acid dizwitterion  (intracellular)
   Genes: AXYL_06246 or MetaCyc_GJUB_6246_MONOMER

16. meso-2,6-diaminoheptanedioate carboxy-lyase (L-lysine-forming), EC 4.1.1.20
   H(+) + meso-2,6-diaminopimelic acid dizwitterion <-> CO(2) + L-lysinium(1+)  (intracellular)
   Genes: AXYL_04156 or AXYL_06380 or MetaCyc_GJUB_4156_MONOMER or MetaCyc_GJUB_6380_MONOMER

17. 2-Hydroxybutane-1,2,4-tricarboxylate hydro-lyase, EC 4.2.1.114, 4.2.1.36, 4.2.1.79
   H2O + but-1-ene-1,2,4-tricarboxylate <-> (2R)-homocitrate  (intracellular)
   Genes: AXYL_04435 or AXYL_05325 or AXYL_05733 or AXYL_06011

Genes: AXYL_04536, MetaCyc_GJUB_4536_MONOMER, AXYL_02237, MetaCyc_GJUB_2237_MONOMER, AXYL_01901, MetaCyc_GJUB_1901_MONOMER, AXYL_00785, MetaCyc_GJUB_785_MONOMER, AXYL_00724, AXYL_01187, AXYL_01532, AXYL_02984, AXYL_04351, AXYL_04596, AXYL_05765, AXYL_05810, AXYL_06329, MetaCyc_GJUB_724_MONOMER, MetaCyc_GJUB_1187_MONOMER, MetaCyc_GJUB_1532_MONOMER, MetaCyc_GJUB_2984_MONOMER, MetaCyc_GJUB_4351_MONOMER, MetaCyc_GJUB_4596_MONOMER, MetaCyc_GJUB_5765_MONOMER, MetaCyc_GJUB_5810_MONOMER, MetaCyc_GJUB_6329_MONOMER, AXYL_01162, AXYL_00385, AXYL_04067, AXYL_00078, AXYL_04066, MetaCyc_GJUB_4066_MONOMER, AXYL_04068, MetaCyc_GJUB_4068_MONOMER, AXYL_06246, MetaCyc_GJUB_6246_MONOMER, AXYL_04156, AXYL_06380, MetaCyc_GJUB_4156_MONOMER, MetaCyc_GJUB_6380_MONOMER, AXYL_06332, MetaCyc_GJUB_6332_MONOMER, AXYL_04435, AXYL_05325, AXYL_05733, AXYL_06011